Pantothenate and CoA biosynthesis in Lactobacillus taiwanensis
Subsystem of Lactobacillus taiwanensis strain 111m (Tjmoutinho/Lactobacillus), a genome-scale metabolic model of Lactobacillus taiwanensis. It holds 9 reactions and 4 genes.
The model file names no subsystems; reactions are grouped by the subsystem or pathway that their identifiers have in BiGG, VMH, KEGG or MetaCyc, so a group may be only a fragment of its pathway.

1. ATP:pantothenate 4'-phosphotransferase, EC 2.7.1.33
   ATP + PAN <-> ADP + H+ + 4-phosphopantothenate  (cytosol)
   Genes: 508451_._18_._peg_._1766 or 508451_._18_._peg_._1766

2. (R)-4'-Phosphopantothenate:L-cysteine ligase, EC 6.3.2.5
   CTP + L-Cysteine + 4-phosphopantothenate -> PPi + CMP + 2 H+ + (R)-4'-Phosphopantothenoyl-L-cysteine  (cytosol)
   Genes: 508451_._18_._peg_._1503

3. ATP:pantothenate 4'-phosphotransferase, EC 2.7.1.33
   ATP + N-Pantothenoylcysteine <-> ADP + H+ + (R)-4'-Phosphopantothenoyl-L-cysteine  (cytosol)
   Genes: 508451_._18_._peg_._1766

4. N-[(R)-4'-Phosphopantothenoyl]-L-cysteine carboxy-lyase, EC 4.1.1.36
   H+ + (R)-4'-Phosphopantothenoyl-L-cysteine -> CO2 + Phosphopantetheine  (cytosol)
   Genes: 508451_._18_._peg_._1503 and 508451_._18_._peg_._1503

5. ATP:pantetheine-4'-phosphate adenylyltransferase, EC 2.7.7.3
   ATP + Phosphopantetheine <-> PPi + Dephospho-CoA  (cytosol)
   Genes: 508451_._18_._peg_._1975

6. ATP:dephospho-CoA 3'-phosphotransferase, EC 2.7.1.24
   ATP + Dephospho-CoA -> ADP + CoA + H+  (cytosol)
   Genes: 508451_._18_._peg_._1647

7. ATP:pantothenate 4'-phosphotransferase, EC 2.7.1.33, 2.7.1.34
   ATP + Pantetheine <-> ADP + H+ + Phosphopantetheine  (cytosol)
   Genes: 508451_._18_._peg_._1766

8. [Acyl-carrier-protein] 4'-pantetheine-phosphohydrolase, EC 3.1.4.14
   2 H+ + Phosphopantetheine + apo-ACP -> H2O + ACP  (cytosol)

9. (R)-4'-Phosphopantothenate:L-cysteine ligase, EC 6.3.2.5, 6.3.2.51
   ATP + L-Cysteine + 4-phosphopantothenate -> PPi + AMP + 2 H+ + (R)-4'-Phosphopantothenoyl-L-cysteine  (cytosol)
   Genes: 508451_._18_._peg_._1503

Genes: 508451_._18_._peg_._1503, 508451_._18_._peg_._1647, 508451_._18_._peg_._1975, 508451_._18_._peg_._1766